Tyrosine, Tryptophan, and Phenylalanine Metabolism in Mycobacterium tuberculosis variant bovis AF2122/97
Subsystem of No description (dengxiao01/model_contorl), a genome-scale metabolic model of Mycobacterium tuberculosis variant bovis AF2122/97. It holds 9 reactions and 9 genes.
The model file names no subsystems; reactions are grouped by the subsystem or pathway that their identifiers have in BiGG, VMH, KEGG or MetaCyc, so a group may be only a fragment of its pathway.

reaction | equation | compartment | EC | gene rule | PMID
mnxr104379 | 3-phosphoshikimate + H(+) + ADP ⇌ ATP + shikimate | generic compartment 1 | 2.7.1.71 | aroK;BQ2027_MB2568C | -
mnxr145290 | CO2 + (1S,2R)-1-C-(indol-3-yl)glycerol 3-phosphate + H2O ⇌ 1-(2-carboxyphenylamino)-1-deoxy-D-ribulose 5-phosphate + H(+) | generic compartment 1 | 4.1.1.48 | trpC;BQ2027_MB1637 | -
mnxr151441 | CO2 + 3-phenylpyruvate + H2O ⇌ H(+) + prephenate | generic compartment 1 | 4.2.1.51, 4.2.1.91 | pheA;BQ2027_MB3868C | -
mnxr153200 | chorismate ⇌ prephenate | generic compartment 1 | 5.4.99.5 | mbtI;BQ2027_MB2407C | -
mnxr153354 | 7-phospho-2-dehydro-3-deoxy-D-arabino-heptonate ⇌ 3-dehydroquinate + phosphate | generic compartment 1 | 4.2.3.4 | aroB;BQ2027_MB2567C | -
mnxr153359 | 3-dehydroshikimate + H2O ⇌ 3-dehydroquinate | generic compartment 1 | 4.2.1.10 | aroQ;aroD;BQ2027_MB2566C | -
mnxr190678 | 5-phospho-alpha-D-ribose 1-diphosphate + anthranilate ⇌ diphosphate + N-(5-phospho-beta-D-ribosyl)anthranilate | generic compartment 1 | 2.4.2.18 | trpD;BQ2027_MB2215C | -
mnxr95843 | anthranilate + H(+) + pyruvate + L-glutamate ⇌ chorismate + L-glutamine | generic compartment 1 | 4.1.3.27 | trpE;BQ2027_MB1635 | -
mnxr96709 | 5-O-(1-carboxyvinyl)-3-phosphoshikimate ⇌ chorismate + phosphate | generic compartment 1 | 4.2.3.5 | aroC;aroF;BQ2027_MB2569C | -

Genes: aroK;BQ2027_MB2568C, trpC;BQ2027_MB1637, pheA;BQ2027_MB3868C, mbtI;BQ2027_MB2407C, aroB;BQ2027_MB2567C, aroQ;aroD;BQ2027_MB2566C, trpD;BQ2027_MB2215C, trpE;BQ2027_MB1635, aroC;aroF;BQ2027_MB2569C